Alanine, aspartate and glutamate metabolism in an organism or community that the file does not name
Subsystem of LUCA_anabolism (jnsturgis/LUCA_model), a genome-scale metabolic model of an organism or community that the file does not name. It holds 13 reactions.
The model file names no subsystems; reactions are grouped by the subsystem or pathway that their identifiers have in BiGG, VMH, KEGG or MetaCyc, so a group may be only a fragment of its pathway.

- Pyruvate + Glycine <-> L-Alanine + Glyoxylate in the compartment i. KEGG R00369 (EC 2.6.1.44), no gene assigned.
- Pyruvate + L-Glutamate <-> L-Alanine + 2-Oxoglutarate in the compartment i. KEGG R00258 (EC 2.6.1.2), no gene assigned.
- Oxaloacetate + L-Glutamate <-> L-Aspartate + 2-Oxoglutarate in the compartment i. KEGG R00355 (EC 2.6.1.1), no gene assigned.
- 2-Oxoglutarate + Ammonia + NADH + H+ -> L-Glutamate + NAD+ + H2O in the compartment i. KEGG R00243 (EC 1.4.1.2), no gene assigned.
- ATP + L-Glutamate + Ammonia <-> ADP + Orthophosphate + L-Glutamine in the compartment i. KEGG R00253 (EC 6.3.1.2), no gene assigned.
- ATP + L-Aspartate + L-Glutamine + H2O -> AMP + Diphosphate + L-Asparagine + L-Glutamate in the compartment i. KEGG R00578 (EC 6.3.5.4), no gene assigned.
- 2-Oxoglutarate + Ammonia + NADPH + H+ -> L-Glutamate + NADP+ + H2O in the compartment i. KEGG R00248 (EC 1.4.1.3), no gene assigned.
- Pyruvate + L-Aspartate <-> L-Alanine + Oxaloacetate in the compartment i. KEGG R00400 (EC 2.6.1.12), no gene assigned.
- ATP + L-Citrulline + L-Aspartate <-> AMP + Diphosphate + N-(L-Arginino)succinate in the compartment i. KEGG R01954 (EC 6.3.4.5), no gene assigned.
- N-(L-Arginino)succinate <-> Fumarate + L-Arginine in the compartment i. KEGG R01086 (EC 4.3.2.1), no gene assigned.
- ATP + L-Aspartate + Ammonia -> AMP + Diphosphate + L-Asparagine in the compartment i. KEGG R00483 (EC 6.3.1.1), no gene assigned.
- Pyruvate + Ammonia + NADH + H+ -> L-Alanine + NAD+ + H2O in the compartment i. KEGG R00396 (EC 1.4.1.1), no gene assigned.
- 2 ATP + Ammonia + CO2 + H2O <-> 2 ADP + Orthophosphate + Carbamoyl phosphate in the compartment i. KEGG R00149 (EC 6.3.4.16), no gene assigned.